One subsystem of AGORA2 Escherichia coli M718, a genome-scale metabolic model of Escherichia coli M718, version 2.01: 12 reactions and 23 genes.

reaction | equation | compartment | EC | gene rule | PMID
Alanyl Aminopeptidase (Cys-Gly) | L-cysteinylglycine + H2O -> L-cysteine + Glycine | cytosol | 3.4.11.1, 3.4.11.2, 3.4.11.23, 3.4.13.-, 3.4.13.18 | (WP_001018194.1 or ECJG_RS22840) or ECJG_RS00310 or ECJG_RS10740 or ECJG_RS18860 or ECJG_RS22400 or ECJG_RS19405 or (WP_000133579.1 or ECJG_RS10090) or (ECJG_RS24065 or ECJG_RS19405) | -
Gamma-Glutamylcysteine Synthetase | ATP + L-cysteine + L-glutamate -> ADP + gamma-L-Glutamyl-L-cysteine + H+ + phosphate | cytosol | 6.3.2.2 | WP_000611807.1 or WP_001130632.1 or ECJG_RS09150 | -
Glutathione Synthetase | ATP + gamma-L-Glutamyl-L-cysteine + Glycine -> ADP + Reduced glutathione + H+ + phosphate | cytosol | 6.3.2.3 | WP_000593273.1 or ECJG_RS07780 | -
Glutathione: 15-HPETE oxidoreductase | 15(S)-HPETE(1-) + 2 Reduced glutathione <-> Oxidized glutathione + H2O + (15S)-15-Hydroxy-5,8,11-cis-13-trans-eicosatetraenoate | cytosol | - | ECJG_RS13880 or WP_001154167.1 | -
glutathione disulfide reductase | 2 Reduced glutathione + NADP+ <-> Oxidized glutathione + H+ + NADPH | cytosol | 1.8.1.7 | ECJG_RS04850 | -
Glutathione Peroxidase | 2 Reduced glutathione + Hydrogen peroxide -> Oxidized glutathione + 2 H2O | cytosol | 1.11.1.9 | (ECJG_RS13880 or WP_001154167.1) or (ECJG_RS13880 or WP_001154167.1) | -
Glutathione:poly(4-glutamyl-cysteinyl)glycine 4-glutamylcysteinyltransferase | (gamma-Glutamylcysteine)n-glycine + Reduced glutathione <-> [Glu(-Cys)]n+1-Gly + Glycine | cytosol | - | WP_000595110.1 | -
5-Oxoproline Amidohydrolase (ATP-Hydrolysing) (Ir) | 5-oxoprolinate + ATP + 2 H2O -> ADP + L-glutamate + H+ + phosphate | cytosol | 3.5.2.9 | ECJG_RS07825 or WP_000105566.1 | -
(5-Glutamyl)-peptide:amino-acid 5-glutamyltransferase | L-3-Cyanoalanine + L-glutamate + H+ <-> gamma-Glutamyl-beta-cyanoalanine + H2O | cytosol | 2.3.2.2 | ECJG_RS05240 | -
(5-Glutamyl)-peptide:amino-acid 5-glutamyltransferase | L-3-Cyanoalanine + L-glutamate + 2 H+ -> gamma-Glutamyl-3-aminopropiononitrile + CO2 + H2O | cytosol | 2.3.2.2 | ECJG_RS05240 | -
Gamma-glutamyltransferase | L-cysteinylglycine + L-glutamate -> Reduced glutathione + H2O | cytosol | 2.3.2.2 | ECJG_RS05240 | -
trypanothione:hydroperoxide oxidoreductase | N1,N8-Bis(glutathionyl)spermidine + Hydroperoxide <-> H2O + ROH + Trypanothione disulfide | cytosol | - | WP_001068690.1 | -

Genes: ECJG_RS05240, WP_001018194.1, ECJG_RS22840, ECJG_RS00310, ECJG_RS10740, ECJG_RS18860, ECJG_RS22400, ECJG_RS19405, WP_000133579.1, ECJG_RS10090, ECJG_RS24065, WP_000611807.1, WP_001130632.1, ECJG_RS09150, ECJG_RS13880, WP_001154167.1, ECJG_RS04850, WP_000593273.1, ECJG_RS07780, ECJG_RS07825, WP_000105566.1, WP_000595110.1, WP_001068690.1

Subsystem: Glutathione metabolism